Cardiolipin Biosynthesis CL(10:0/11:0/a-21:0/25:0) (SMP0598054)

Organism: Rattus norvegicus
Category: Metabolite Pathway / Metabolic
Propagated by homology from SMP0176220

Description
Cardiolipin (CL) is an important component of the inner mitochondrial membrane where it constitutes about 20% of the total lipid composition. It is essential for the optimal function of numerous enzymes that are involved in mitochondrial energy metabolism (Wikipedia). Cardiolipin biosynthesis occurs mainly in the mitochondria, but there also exists an alternative synthesis route for CDP-diacylglycerol that takes place in the endoplasmic reticulum. This second route may supplement this pathway. All membrane-localized enzymes are coloured dark green in the image. First, dihydroxyacetone phosphate (or glycerone phosphate) from glycolysis is used by the cytosolic enzyme glycerol-3-phosphate dehydrogenase [NAD(+)] to synthesize sn-glycerol 3-phosphate. Second, the mitochondrial outer membrane enzyme glycerol-3-phosphate acyltransferase esterifies an acyl-group to the sn-1 position of sn-glycerol 3-phosphate to form 1-acyl-sn-glycerol 3-phosphate (lysophosphatidic acid or LPA). Third, the enzyme 1-acyl-sn-glycerol-3-phosphate acyltransferase converts LPA into phosphatidic acid (PA or 1,2-diacyl-sn-glycerol 3-phosphate) by esterifying an acyl-group to the sn-2 position of the glycerol backbone. PA is then transferred to the inner mitochondrial membrane to continue cardiolipin synthesis. Fourth, magnesium-dependent phosphatidate cytidylyltransferase catalyzes the conversion of PA into CDP-diacylglycerol. Fifth, CDP-diacylglycerol--glycerol-3-phosphate 3-phosphatidyltransferase synthesizes phosphatidylglycerophosphate (PGP). Sixth, phosphatidylglycerophosphatase and protein-tyrosine phosphatase dephosphorylates PGP to form phosphatidylglycerol (PG). Last, cardiolipin synthase catalyzes the synthesis of cardiolipin by transferring a phosphatidyl group from a second CDP-diacylglycerol to PG. It requires a divalent metal cation cofactor.

References
PMID 15057822, PMID 22673903, PMID 15489334, PMID 15632090